Lactobacillus fermentum ATCC 14931 (Tjmoutinho/Lactobacillus): Vitamin B6 metabolism
Organism: Limosilactobacillus fermentum ATCC 14931
7 reactions and 5 genes.
The model file names no subsystems; reactions are grouped by the subsystem or pathway that their identifiers have in BiGG, VMH, KEGG or MetaCyc, so a group may be only a fragment of its pathway.

reaction | equation | compartment | EC | gene rule | PMID
D-erythrose 4-phosphate:NAD+ oxidoreductase | H2O + NAD + D-Erythrose4-phosphate → NADH + 2 H+ + 4-Phosphoerythronate | cytosol | 1.2.1.72 | 525325_._3_._peg_._816 | -
ATP:pyridoxal 5'-phosphotransferase | ATP + Pyridoxal ⇌ ADP + Pyridoxal phosphate + H+ | cytosol | 2.7.1.35 | 525325_._3_._peg_._1062 or 525325_._3_._peg_._1203 | -
O-Phospho-4-hydroxy-L-threonine phospho-lyase (adding water) | H2O + 4-(Phosphonooxy)-threonine → Phosphate + 4-Hydroxy-L-threonine | cytosol | 4.2.3.1 | 525325_._3_._peg_._1205 | -
ATP:pyridoxine 5'-phosphotransferase | ATP + Pyridoxol ⇌ ADP + H+ + Pyridoxine phosphate | cytosol | 2.7.1.-, 2.7.1.35 | 525325_._3_._peg_._1062 or 525325_._3_._peg_._1203 | -
ATP:pyridoxal 5'-phosphotransferase | ATP + PM ⇌ ADP + H+ + Pyridoxamine phosphate | cytosol | 2.7.1.35 | 525325_._3_._peg_._1062 or 525325_._3_._peg_._1203 | -
O-Phospho-4-hydroxy-L-threonine:2-oxoglutarate aminotransferase | 2-Oxoglutarate + 4-(Phosphonooxy)-threonine ⇌ L-Glutamate + 2-Oxo-3-hydroxy-4-phosphobutanoate | cytosol | 2.6.1.52 | 525325_._3_._peg_._494 | -
Pyridoxal 5-phosphate synthase | L-Glutamine + Glyceraldehyde3-phosphate + D-Ribulose5-phosphate → 3 H2O + Phosphate + Pyridoxal phosphate + L-Glutamate + H+ | cytosol | - | - | -